One subsystem of 553190.4 (emmamglass/bacterialvaginosis_interactions), a genome-scale metabolic model of Gardnerella vaginalis 409-05: 3 reactions and 3 genes.
The model file names no subsystems; reactions are grouped by the subsystem or pathway that their identifiers have in BiGG, VMH, KEGG or MetaCyc, so a group may be only a fragment of its pathway.
Identifiers like vei:Veis_0353 are KEGG genes, often of other species, which seem to stand in for this genome's matching genes.

reaction | equation | compartment | EC | gene rule | PMID
Acylamide aminohydrolase | Benzamide + H2O -> Benzoate + NH3 | cytosol | 3.5.1.4 | vei:Veis_0353 or lagg:B0E33_10030 | -
nitrosobenzene:NADP+ oxidoreductase | Nitrobenzol + NADPH + H+ <-> Nitrosobenzene + H2O + NADP | cytosol | 1.7.1.- | ag:AAK26512 | -
hydroxylaminobenzene:NADP+ oxidoreductase | NADPH + H+ + Nitrosobenzene <-> N-Hydroxyarylamine + NADP | cytosol | 1.7.1.- | ag:AAK26512 | -

Genes: vei:Veis_0353, lagg:B0E33_10030, ag:AAK26512

Subsystem: Aminobenzoate degradation